Transport in Helicobacter pylori PeCan4
Subsystem of 765963.4 (emmamglass/PATHGENN), a genome-scale metabolic model of Helicobacter pylori PeCan4. It holds 46 reactions.
The model file names no subsystems; reactions are grouped by the subsystem or pathway that their identifiers have in BiGG, VMH, KEGG or MetaCyc, so a group may be only a fragment of its pathway.

- Citrulline [extracellular] <=> Citrulline [cytosol]. TRANS-RXN-227.cm, no gene assigned.
- Oxaloacetate [extracellular] + H+ [extracellular] + Citrate [extracellular] <=> Oxaloacetate [cytosol] + H+ [cytosol] + Citrate [cytosol]. JM_Cre_733, no gene assigned.
- 2-Oxoglutarate [extracellular] + Citrate [extracellular] <=> 2-Oxoglutarate [cytosol] + Citrate [cytosol]. Dicarboxylate/tricarboxylate carrier (akg:cit), no gene assigned.
- Co2+ [extracellular] <=> Co2+ [cytosol]. cobalt (Co+2) transport via diffusion (extracellular to periplasm), no gene assigned.
- Folate [extracellular] <=> Folate [cytosol]. Folate Transport (Plasma Membrane), no gene assigned.
- Mn2+ [extracellular] <=> Mn2+ [cytosol]. manganese transport in via permease (no H+), no gene assigned.
- L-Proline [extracellular] + H2O [extracellular] + ATP [cytosol] => ADP [cytosol] + Phosphate [cytosol] + H+ [cytosol] + L-Proline [cytosol]. Nonpolar-Amino-Acid-Transporting Atpase (EC 3.6.3.22), no gene assigned.
- L-Proline [extracellular] + Na+ [extracellular] <=> L-Proline [cytosol] + Na+ [cytosol]. Na+/Proline-L Symporter, no gene assigned.
- D-Fructose [extracellular] + Phosphoenolpyruvate [cytosol] => Pyruvate [cytosol] + D-fructose-6-phosphate [cytosol]. Fructose transport via PEP:Pyr PTS (f6p generating) (periplasm), no gene assigned.
- Oxaloacetate [extracellular] + H+ [extracellular] + 2 Na+ [extracellular] <=> CO2 [cytosol] + Pyruvate [cytosol] + 2 Na+ [cytosol]. Oxaloacetate Decarboxylase (na pump), no gene assigned.
- 3 Phosphate [extracellular] + 3 ADP [cytosol] + 14 H+ [extracellular] <=> 3 H2O [cytosol] + 3 ATP [cytosol] + 11 H+ [cytosol]. Light_rxn_2, no gene assigned.
- Tetrathionate [extracellular] + methymenaquinol 7 [extracellular] <=> methylmenaquinone 7 [cytosol] + 2 H2S2O3 [cytosol]. Tetrathionate Reductase, no gene assigned.
- H+ [extracellular] + Nitrite [extracellular] + 3 methymenaquinol 7 [extracellular] <=> 2 H2O [cytosol] + NH3 [cytosol] + 3 methylmenaquinone 7 [cytosol]. Nitrite Reductase (EC 1.7.2.2), no gene assigned.
- Pyridoxol [extracellular] <=> Pyridoxol [cytosol]. Vitamin B6 Transport (Plasma Membrane), no gene assigned.
- Adenosine [extracellular] <=> Adenosine [cytosol]. Trans-Rxnavi-26458.Ce.Brachyexp.Adenosine_Adenosine, no gene assigned.
- 2 L-Histidine [extracellular] + 2 H+ [extracellular] <=> 2 H+ [cytosol] + 2 L-Histidine [cytosol]. Cotransport of L-histidine and H+, no gene assigned.
- H2O [extracellular] + ATP [cytosol] + Mg [extracellular] => ADP [cytosol] + Phosphate [cytosol] + H+ [cytosol] + Mg [cytosol]. Mg2+-Importing Atpase (EC 3.6.3.2, 7.2.2.m), no gene assigned.
- Guanosine [extracellular] <=> Guanosine [cytosol]. guanosine transport via diffusion (extracellular to periplasm), no gene assigned.
- Ca2+ [extracellular] <=> Ca2+ [cytosol]. calcium (Ca+2) transport via diffusion (extracellular to periplasm), no gene assigned.
- L-Threonine [extracellular] <=> L-Threonine [cytosol]. L-threonine transport via diffusion (extracellular to periplasm), no gene assigned.
- L-Tryptophan [extracellular] <=> L-Tryptophan [cytosol]. tryptophan uptake, no gene assigned.
- L-Asparagine [extracellular] + H2O [extracellular] + ATP [cytosol] => ADP [cytosol] + Phosphate [cytosol] + H+ [cytosol] + L-Asparagine [cytosol]. L-asparagine transport via ABC system (periplasm) (EC 3.6.3.21), no gene assigned.
- PAN [extracellular] + Na+ [extracellular] <=> PAN [cytosol] + Na+ [cytosol]. Pantothenate sodium symporter (periplasm), no gene assigned.
- Riboflavin [extracellular] <=> Riboflavin [cytosol]. Riboflavin permease, no gene assigned.
- 2 H+ [extracellular] + 2 L-Cysteine [extracellular] <=> 2 H+ [cytosol] + 2 L-Cysteine [cytosol]. Cotransport of L-cysteine and H+, no gene assigned.
- 2 Cl- [extracellular] + H+ [extracellular] <=> H+ [cytosol] + 2 Cl- [cytosol]. Chloride/Proton Antiport, no gene assigned.
- H2O [extracellular] + ATP [cytosol] + L-Tyrosine [extracellular] => ADP [cytosol] + Phosphate [cytosol] + H+ [cytosol] + L-Tyrosine [cytosol]. ATP phosphohydrolase (polar-amino-acid-importing) (EC 3.6.3.21), no gene assigned.
- Nicotinamide [extracellular] <=> Nicotinamide [cytosol]. Nicotinamide Transport, no gene assigned.
- Deoxycytidine [extracellular] <=> Deoxycytidine [cytosol]. deoxycytidine transport via diffusion (extracellular to periplasm), no gene assigned.
- 2 H+ [extracellular] + 2 L-Leucine [extracellular] <=> 2 H+ [cytosol] + 2 L-Leucine [cytosol]. Cotransport of L-leucine and H+, no gene assigned.
- Thiamin [extracellular] <=> Thiamin [cytosol]. Thiamine transport via diffusion (extracellular to periplasm), no gene assigned.
- BIOT [extracellular] <=> BIOT [cytosol]. TRANS-RXN0-240.cp, no gene assigned.
- 2 L-Methionine [extracellular] + 2 H+ [extracellular] <=> 2 L-Methionine [cytosol] + 2 H+ [cytosol]. Cotransport of L-methionine and H+, no gene assigned.
- 2 NADPH [cytosol] + O2 [cytosol] + 14 H+ [cytosol] => 2 H2O [extracellular] + 2 NADP [cytosol] + 12 H+ [extracellular]. Light_rxn_1, no gene assigned.
- Oxalate [extracellular] + 2 H+ [extracellular] <=> Oxalate [cytosol] + 2 H+ [cytosol]. Oxalate transport via proton symport, no gene assigned.
- 2 L-Alanine [extracellular] + 2 H+ [extracellular] <=> 2 L-Alanine [cytosol] + 2 H+ [cytosol]. Cotransport of L-alanine and H+, no gene assigned.
- L-Valine [extracellular] + H2O [extracellular] + ATP [cytosol] => ADP [cytosol] + Phosphate [cytosol] + H+ [cytosol] + L-Valine [cytosol]. Nonpolar-Amino-Acid-Transporting Atpase (EC 3.6.3.22), no gene assigned.
- 2 L-Phenylalanine [extracellular] + 2 H+ [extracellular] <=> 2 L-Phenylalanine [cytosol] + 2 H+ [cytosol]. Cotransport of L-phenylalanine and H+, no gene assigned.
- N2 [extracellular] <=> N2 [cytosol]. Nitrogen exchange, diffusion, no gene assigned.
- L-Isoleucine [extracellular] + Na+ [extracellular] <=> L-Isoleucine [cytosol] + Na+ [cytosol]. L-Isoleucine Transport In Via Sodium Symport, no gene assigned.
- L-Lysine [extracellular] + H+ [extracellular] <=> L-Lysine [cytosol] + H+ [cytosol]. L-Lysine Transport Out Via Proton Antiport Reversible, no gene assigned.
- L-Glutamate [extracellular] + L-Aspartate [extracellular] <=> L-Glutamate [cytosol] + L-Aspartate [cytosol]. aspartate-glutamate peroxisomal shuttle, no gene assigned.
- D-Glucose [extracellular] <=> D-Glucose [cytosol]. glucose transport via diffusion (extracellular to periplasm), no gene assigned.
- L-Arginine [extracellular] + L-Glutamine [extracellular] <=> L-Arginine [cytosol] + L-Glutamine [cytosol]. sodium independent glutamine/arginine exchange, no gene assigned.
- 2 Glycine [extracellular] + 2 H+ [extracellular] <=> 2 Glycine [cytosol] + 2 H+ [cytosol]. Cotransport of L-glycine and H+, no gene assigned.
- 2 L-Serine [extracellular] + 2 H+ [extracellular] <=> 2 L-Serine [cytosol] + 2 H+ [cytosol]. Cotransport of L-serine and H+, no gene assigned.